One subsystem of The Consensus Genome-Scale Metabolic Model of Yeast (hongzhonglu/digital_cell_course), a genome-scale metabolic model of Saccharomyces cerevisiae S288C: 9 reactions and 10 genes.

- 2-dehydropantoate + H+ + NADPH → (R)-pantoate + NADP(+) in the cytoplasm. 2-dehydropantoate 2-reductase (EC 1.1.1.169), encoded by PAN5.
- (R)-pantoate + ATP + beta-alanine → (R)-pantothenate + AMP + diphosphate + H+ in the cytoplasm. pantothenate synthase (EC 6.3.2.1), encoded by PAN6.
- (R)-pantothenate + ATP → (R)-4'-phosphopantothenic acid + ADP + H+ in the cytoplasm. pantothenate kinase (EC 2.7.1.33), encoded by CAB1.
- (R)-4'-phosphopantothenic acid + CTP + L-cysteine → CMP + diphosphate + H+ + N-[(R)-4-phosphonopantothenoyl]-L-cysteine in the cytoplasm. phosphopantothenate-cysteine ligase (EC 6.3.2.5), encoded by CAB2.
- H+ + N-[(R)-4-phosphonopantothenoyl]-L-cysteine → CO2 + pantetheine 4'-phosphate in the cytoplasm. phosphopantothenoylcysteine decarboxylase (EC 4.1.1.36), encoded by CAB3 and SIS2 and VHS3.
- ATP + H+ + pantetheine 4'-phosphate → 3'-dephospho-CoA + diphosphate in the cytoplasm. pantetheine-phosphate adenylyltransferase (EC 2.7.7.3), encoded by CAB4. PMID 19266201.
- 3'-dephospho-CoA + ATP → ADP + CoA + H+ in the cytoplasm. dephospho-CoA kinase, encoded by CAB5.
- 3-methyl-2-oxobutanoate + 5,10-methylenetetrahydrofolate + H2O → 2-dehydropantoate + THF in the mitochondrion. 3-methyl-2-oxobutanoate hydroxymethyltransferase (EC 2.1.2.11), encoded by ECM31.
- ATP + H+ + pantetheine 4'-phosphate → 3'-dephospho-CoA + diphosphate in the mitochondrion. panthetheine-phosphate adenylyltransferase, no gene assigned.

Genes: PAN5, ECM31, CAB4, CAB1, PAN6, CAB2, CAB3, SIS2, VHS3, CAB5

Subsystem: Pantothenate and coa biosynthesis